One subsystem of S57_minglc_871_04-11-2021 (andreas-wagner-uzh/community-assembly-2022), a genome-scale metabolic model of an organism or community that the file does not name: 3 reactions.
The model file names no subsystems; reactions are grouped by the subsystem or pathway that their identifiers have in BiGG, VMH, KEGG or MetaCyc, so a group may be only a fragment of its pathway.

reaction | equation | compartment | EC | gene rule | PMID
1,2,4-trihydroxybenzene:NAD oxidoreductase | NADH + H+ + Hydroxybenzoquinone → NAD + Hydroxyquinol | cytosol | - | - | -
Benzene-1,2,4-triol:oxygen 1,2-oxidoreductase (decyclizing) | O2 + Hydroxyquinol → Maleylacetate | cytosol | - | - | -
2-Chloro-2,5-dihydro-5-oxofuran-2-acetate lyase (decyclizing) | 3-Chloro-cis,cis-muconate → 2-Chloro-5-oxo-2,5-dihydrofuran-2-acetate | cytosol | - | - | -

Subsystem: Chlorocyclohexane and chlorobenzene degradation